Pentose phosphate pathway in Chlamydia psittaci WC
Subsystem of Path2Models BMID000000142557, a genome-scale metabolic model of Chlamydia psittaci WC. It holds 14 reactions and 10 genes.
The model assigns no subsystems; reactions are grouped by the KEGG pathway of their KEGG reaction, so a group may be only a fragment of its pathway. Arrows are two-way because the pipeline did not curate directions.

1. D-fructose-1,6-bisphosphate D-glyceraldehyde-3-phosphate-lyase (glycerone-phosphate-forming) (MNXR2184_i), EC 4.1.2.13
   D-fructofuranose 1,6-bisphosphate(4-) <-> D-glyceraldehyde 3-phosphate + glycerone phosphate  (intracellular)
   Genes: B603_0551

2. Sedoheptulose-7-phosphate:D-glyceraldehyde-3-phosphate glycolaldehyde transferase (MNXR56324_i), EC 2.2.1.1
   sedoheptulose 7-phosphate(2-) + D-glyceraldehyde 3-phosphate <-> D-xylulose 5-phosphate(2-) + D-ribose 5-phosphate  (intracellular)
   Genes: B603_0935

3. D-ribose-5-phosphate aldose-ketose-isomerase (MNXR55894_i), EC 5.3.1.20, 5.3.1.6
   D-ribulose 5-phosphate(2-) <-> D-ribose 5-phosphate  (intracellular)
   Genes: B603_0689

4. D-Ribulose-5-phosphate 3-epimerase (MNXR4653_i), EC 5.1.3.1
   D-xylulose 5-phosphate(2-) <-> D-ribulose 5-phosphate(2-)  (intracellular)
   Genes: B603_0606

5. 6-phospho-D-gluconate:NADP+ 2-oxidoreductase (decarboxylating) (MNXR2793_i), EC 1.1.1.-, 1.1.1.44
   CO(2) + D-ribulose 5-phosphate(2-) + NADPH <-> 6-phosphonatooxy-D-gluconate + NADP(+)  (intracellular)
   Genes: B603_0482

6. 6-Phospho-D-glucono-1,5-lactone lactonohydrolase (MNXR4190_i), EC 3.1.1.31
   H2O + 6-O-phosphono-D-glucono-1,5-lactone <-> H(+) + 6-phosphonatooxy-D-gluconate  (intracellular)
   Genes: B603_0594

7. D-glucose-6-phosphate:NADP+ 1-oxidoreductase (MNXR2456_i), EC 1.1.1.49
   H(+) + 6-O-phosphono-D-glucono-1,5-lactone + NADPH <-> NADP(+) + beta-D-glucose 6-phosphate(2-)  (intracellular)
   Genes: B603_0595

8. alpha-D-Glucose 6-phosphate ketol-isomerase (MNXR6501_i), EC 5.1.3.15, 5.3.1.9
   alpha-D-glucose 6-phosphate(2-) <-> beta-D-glucose 6-phosphate(2-)  (intracellular)
   Genes: B603_0791

9. D-Fructose 6-phosphate:D-glyceraldehyde-3-phosphate glycolaldehyde transferase (MNXR35646_i), EC 2.2.1.1
   D-xylulose 5-phosphate(2-) + D-erythrose 4-phosphate(2-) <-> D-glyceraldehyde 3-phosphate + beta-D-fructofuranose 6-phosphate(2-)  (intracellular)
   Genes: B603_0935

10. sedoheptulose-7-phosphate:D-glyceraldehyde-3-phosphate glyceronetransferase (MNXR35645_i), EC 2.2.1.2
   D-erythrose 4-phosphate(2-) + beta-D-fructofuranose 6-phosphate(2-) <-> sedoheptulose 7-phosphate(2-) + D-glyceraldehyde 3-phosphate  (intracellular)
   Genes: B603_0744

11. ATP:D-fructose-6-phosphate 1-phosphotransferase (MNXR39694_i), EC 2.7.1.11
   H(+) + D-fructofuranose 1,6-bisphosphate(4-) + ADP <-> ATP + beta-D-fructofuranose 6-phosphate(2-)  (intracellular)
   Genes: B603_0658

12. alpha-D-Glucose 6-phosphate ketol-isomerase (MNXR35757_i), EC 5.3.1.9
   beta-D-fructofuranose 6-phosphate(2-) <-> alpha-D-glucose 6-phosphate(2-)  (intracellular)
   Genes: B603_0791

13. D-Fructose-1,6-bisphosphate 1-phosphohydrolase (MNXR39683_i), EC 3.1.3.11
   H2O + D-fructofuranose 1,6-bisphosphate(4-) <-> beta-D-fructofuranose 6-phosphate(2-) + phosphate  (intracellular)
   Genes: B603_0658

14. ADP:D-fructose-6-phosphate 1-phosphotransferase (MNXR39702_i), EC 2.7.1.146
   H(+) + AMP + D-fructofuranose 1,6-bisphosphate(4-) <-> ADP + beta-D-fructofuranose 6-phosphate(2-)  (intracellular)
   Genes: B603_0658